Biosynthesis of amino acids - Pseudaeromonas aegiceratis
KEGG pathway pagi01230
Organism: Pseudaeromonas aegiceratis (Prokaryotes > Bacteria > other Gammaproteobacteria > Pseudaeromonas)
The steps and any description are KEGG's general ones. This genome's genes are matched to them by orthology.
Class: Pathway map

[Valine/isoleucine biosynthesis, pyruvate => valine / 2-oxobutanoate => isoleucine (module M00019, complete in this genome)]
(1) Pyruvate => (S)-2-Acetolactate. (S)-2-Acetolactate + CO2 <=> 2 Pyruvate (R00226, EC 2.2.1.6). Catalysed by acetolactate synthase I/II/III large subunit: ilvG (ABHF91_00175), ABHF91_04430; acetolactate synthase I/III small subunit: ilvN (ABHF91_04435); acetolactate synthase II small subunit: ilvM (ABHF91_00180).
(2) (S)-2-Acetolactate <=> 3-Hydroxy-3-methyl-2-oxobutanoic acid (R05071, EC 1.1.1.86). Catalysed by ketol-acid reductoisomerase: ilvC (ABHF91_00455).
(3) 3-Hydroxy-3-methyl-2-oxobutanoic acid => (R)-2,3-Dihydroxy-3-methylbutanoate. (R)-2,3-Dihydroxy-3-methylbutanoate + NADP+ <=> 3-Hydroxy-3-methyl-2-oxobutanoic acid + NADPH + H+ (R04440, EC 1.1.1.86). Catalysed by ketol-acid reductoisomerase: ilvC.
  Alternative to steps 2-3: (S)-2-Acetolactate => (R)-2,3-Dihydroxy-3-methylbutanoate. (R)-2,3-Dihydroxy-3-methylbutanoate + NADP+ <=> (S)-2-Acetolactate + NADPH + H+ (R04439, EC 1.1.1.86). Catalysed by ketol-acid reductoisomerase: ilvC.
(4) (R)-2,3-Dihydroxy-3-methylbutanoate => 3-Methyl-2-oxobutanoic acid. (R)-2,3-Dihydroxy-3-methylbutanoate <=> 3-Methyl-2-oxobutanoic acid + H2O (R04441, EC 4.2.1.9). Catalysed by dihydroxy-acid dehydratase: ilvD (ABHF91_00190).
(5) 3-Methyl-2-oxobutanoic acid <=> L-Valine. L-Valine + 2-Oxoglutarate <=> 3-Methyl-2-oxobutanoic acid + L-Glutamate (R01214, EC 2.6.1.42). Catalysed by branched-chain amino acid aminotransferase: ABHF91_00185.
(6) New starting compound: 2-Oxobutanoate => (S)-2-Aceto-2-hydroxybutanoate. Pyruvate + 2-Oxobutanoate <=> (S)-2-Aceto-2-hydroxybutanoate + CO2 (R08648, EC 2.2.1.6). Catalysed by acetolactate synthase I/II/III large subunit: ilvG, ABHF91_04430; acetolactate synthase I/III small subunit: ilvN; acetolactate synthase II small subunit: ilvM.
(7) (S)-2-Aceto-2-hydroxybutanoate <=> (R)-3-Hydroxy-3-methyl-2-oxopentanoate (R05069, EC 1.1.1.86). Catalysed by ketol-acid reductoisomerase: ilvC.
(8) (R)-3-Hydroxy-3-methyl-2-oxopentanoate => (R)-2,3-Dihydroxy-3-methylpentanoate. (R)-2,3-Dihydroxy-3-methylpentanoate + NADP+ <=> (R)-3-Hydroxy-3-methyl-2-oxopentanoate + NADPH + H+ (R05068, EC 1.1.1.86). Catalysed by ketol-acid reductoisomerase: ilvC.
(9) (R)-2,3-Dihydroxy-3-methylpentanoate => (S)-3-Methyl-2-oxopentanoic acid. (R)-2,3-Dihydroxy-3-methylpentanoate <=> (S)-3-Methyl-2-oxopentanoic acid + H2O (R05070, EC 4.2.1.9). Catalysed by dihydroxy-acid dehydratase: ilvD.
(10) (S)-3-Methyl-2-oxopentanoic acid <=> L-Isoleucine. L-Isoleucine + 2-Oxoglutarate <=> (S)-3-Methyl-2-oxopentanoic acid + L-Glutamate (R02199, EC 2.6.1.42). Catalysed by branched-chain amino acid aminotransferase: ABHF91_00185.

[Lysine biosynthesis, succinyl-DAP pathway, aspartate => lysine (module M00016, complete in this genome)]
(1) L-Aspartate => 4-Phospho-L-aspartate. ATP + L-Aspartate <=> ADP + 4-Phospho-L-aspartate (R00480, EC 2.7.2.4). Catalysed by aspartate kinase: lysC (ABHF91_06115), ABHF91_13920; bifunctional aspartokinase / homoserine dehydrogenase 1: thrA (ABHF91_04945); bifunctional aspartokinase / homoserine dehydrogenase 2: ABHF91_01700.
(2) 4-Phospho-L-aspartate => L-Aspartate 4-semialdehyde. L-Aspartate 4-semialdehyde + Orthophosphate + NADP+ <=> 4-Phospho-L-aspartate + NADPH + H+ (R02291, EC 1.2.1.11). Catalysed by aspartate-semialdehyde dehydrogenase: ABHF91_10320, asd (ABHF91_12140).
(3) L-Aspartate 4-semialdehyde => (2S,4S)-4-Hydroxy-2,3,4,5-tetrahydrodipicolinate. L-Aspartate 4-semialdehyde + Pyruvate <=> (2S,4S)-4-Hydroxy-2,3,4,5-tetrahydrodipicolinate + H2O (R10147, EC 4.3.3.7). Catalysed by 4-hydroxy-tetrahydrodipicolinate synthase: dapA (ABHF91_05770), dapA (ABHF91_14835).
(4) (2S,4S)-4-Hydroxy-2,3,4,5-tetrahydrodipicolinate => 2,3,4,5-Tetrahydrodipicolinate. 2,3,4,5-Tetrahydrodipicolinate + NAD+ + H2O <=> (2S,4S)-4-Hydroxy-2,3,4,5-tetrahydrodipicolinate + NADH + H+ (R04198, EC 1.17.1.8). Catalysed by 4-hydroxy-tetrahydrodipicolinate reductase: dapB (ABHF91_10945). Alternatively: 2,3,4,5-Tetrahydrodipicolinate + NADP+ + H2O <=> (2S,4S)-4-Hydroxy-2,3,4,5-tetrahydrodipicolinate + NADPH + H+ (R04199, EC 1.17.1.8). Catalysed by 4-hydroxy-tetrahydrodipicolinate reductase: dapB.
(5) 2,3,4,5-Tetrahydrodipicolinate => N-Succinyl-2-L-amino-6-oxoheptanedioate. Succinyl-CoA + 2,3,4,5-Tetrahydrodipicolinate + H2O <=> CoA + N-Succinyl-2-L-amino-6-oxoheptanedioate (R04365, EC 2.3.1.117). Catalysed by 2,3,4,5-tetrahydropyridine-2,6-dicarboxylate N-succinyltransferase: dapD (ABHF91_12405).
(6) N-Succinyl-2-L-amino-6-oxoheptanedioate => N-Succinyl-LL-2,6-diaminoheptanedioate. N-Succinyl-LL-2,6-diaminoheptanedioate + 2-Oxoglutarate <=> N-Succinyl-2-L-amino-6-oxoheptanedioate + L-Glutamate (R04475, EC 2.6.1.17). Catalysed by acetylornithine/N-succinyldiaminopimelate aminotransferase: ABHF91_03335.
(7) N-Succinyl-LL-2,6-diaminoheptanedioate => LL-2,6-Diaminoheptanedioate. N-Succinyl-LL-2,6-diaminoheptanedioate + H2O <=> Succinate + LL-2,6-Diaminoheptanedioate (R02734, EC 3.5.1.18). Catalysed by succinyl-diaminopimelate desuccinylase: dapE (ABHF91_05815).
(8) LL-2,6-Diaminoheptanedioate <=> meso-2,6-Diaminoheptanedioate (R02735, EC 5.1.1.7). Catalysed by diaminopimelate epimerase: dapF (ABHF91_16635).
(9) meso-2,6-Diaminoheptanedioate => L-Lysine. meso-2,6-Diaminoheptanedioate <=> L-Lysine + CO2 (R00451, EC 4.1.1.20). Catalysed by diaminopimelate decarboxylase: lysA (ABHF91_16640).

[Methionine biosynthesis, aspartate => homoserine => methionine (module M00017, complete in this genome)]
(1) L-Aspartate => 4-Phospho-L-aspartate. Reaction R00480 (lysC, ABHF91_13920, thrA, ABHF91_01700), as in step 1 of module M00016.
(2) 4-Phospho-L-aspartate => L-Aspartate 4-semialdehyde. Reaction R02291 (ABHF91_10320, asd), as in step 2 of module M00016.
(3) L-Aspartate 4-semialdehyde => L-Homoserine. L-Homoserine + NAD+ <=> L-Aspartate 4-semialdehyde + NADH + H+ (R01773, EC 1.1.1.3). Catalysed by bifunctional aspartokinase / homoserine dehydrogenase 1: thrA; bifunctional aspartokinase / homoserine dehydrogenase 2: ABHF91_01700. Alternatively: L-Homoserine + NADP+ <=> L-Aspartate 4-semialdehyde + NADPH + H+ (R01775, EC 1.1.1.3). Catalysed by bifunctional aspartokinase / homoserine dehydrogenase 1: thrA; bifunctional aspartokinase / homoserine dehydrogenase 2: ABHF91_01700.
(4) L-Homoserine => O-Succinyl-L-homoserine. Succinyl-CoA + L-Homoserine <=> CoA + O-Succinyl-L-homoserine (R01777, EC 2.3.1.46). Catalysed by homoserine O-succinyltransferase/O-acetyltransferase: metA (ABHF91_15840).
(5) O-Succinyl-L-homoserine => L-Cystathionine. O-Succinyl-L-homoserine + L-Cysteine <=> L-Cystathionine + Succinate (R03260, EC 2.5.1.48). Catalysed by cystathionine gamma-synthase: metB (ABHF91_01695).
(6) From the product of step 3: L-Homoserine => O-Phospho-L-homoserine. ATP + L-Homoserine <=> ADP + O-Phospho-L-homoserine (R01771, EC 2.7.1.39). Catalysed by homoserine kinase: thrB (ABHF91_04950).
(7) O-Phospho-L-homoserine => L-Cystathionine. Reaction R13363. No gene is listed for this step.
(8) L-Cystathionine => L-Homocysteine. L-Cystathionine + H2O <=> L-Homocysteine + Ammonia + Pyruvate (R01286, EC 4.4.1.13). Catalysed by cysteine-S-conjugate beta-lyase: ABHF91_09030, ABHF91_10460.
(9) L-Homocysteine => L-Methionine. 5-Methyltetrahydrofolate + L-Homocysteine <=> Tetrahydrofolate + L-Methionine (R00946, EC 2.1.1.13). Catalysed by 5-methyltetrahydrofolate--homocysteine methyltransferase: metH (ABHF91_15830). Alternatively: 5-Methyltetrahydropteroyltri-L-glutamate + L-Homocysteine <=> Tetrahydropteroyltri-L-glutamate + L-Methionine (R04405, EC 2.1.1.14). Catalysed by 5-methyltetrahydropteroyltriglutamate--homocysteine methyltransferase: metE (ABHF91_16095).

[Histidine biosynthesis, PRPP => histidine (module M00026, complete in this genome)]
(1) 5-Phospho-alpha-D-ribose 1-diphosphate => 1-(5-Phospho-D-ribosyl)-ATP. 1-(5-Phospho-D-ribosyl)-ATP + Diphosphate <=> ATP + 5-Phospho-alpha-D-ribose 1-diphosphate (R01071, EC 2.4.2.17). Catalysed by ATP phosphoribosyltransferase: hisG (ABHF91_08875).
(2) 1-(5-Phospho-D-ribosyl)-ATP => Phosphoribosyl-AMP. 1-(5-Phospho-D-ribosyl)-ATP + H2O <=> Phosphoribosyl-AMP + Diphosphate (R04035, EC 3.6.1.31). Catalysed by phosphoribosyl-AMP cyclohydrolase / phosphoribosyl-ATP pyrophosphohydrolase: hisIE (ABHF91_08910).
(3) Phosphoribosyl-AMP => 5-(5-Phospho-D-ribosylaminoformimino)-1-(5-phosphoribosyl)-imidazole-4-carboxamide. Phosphoribosyl-AMP + H2O <=> 5-(5-Phospho-D-ribosylaminoformimino)-1-(5-phosphoribosyl)-imidazole-4-carboxamide (R04037, EC 3.5.4.19). Catalysed by phosphoribosyl-AMP cyclohydrolase / phosphoribosyl-ATP pyrophosphohydrolase: hisIE.
(4) 5-(5-Phospho-D-ribosylaminoformimino)-1-(5-phosphoribosyl)-imidazole-4-carboxamide <=> N-(5'-Phospho-D-1'-ribulosylformimino)-5-amino-1-(5''-phospho-D-ribosyl)-4-imidazolecarboxamide (R04640, EC 5.3.1.16). Catalysed by phosphoribosylformimino-5-aminoimidazole carboxamide ribotide isomerase: hisA (ABHF91_08900).
(5) N-(5'-Phospho-D-1'-ribulosylformimino)-5-amino-1-(5''-phospho-D-ribosyl)-4-imidazolecarboxamide => D-erythro-1-(Imidazol-4-yl)glycerol 3-phosphate. N-(5'-Phospho-D-1'-ribulosylformimino)-5-amino-1-(5''-phospho-D-ribosyl)-4-imidazolecarboxamide + L-Glutamine <=> D-erythro-1-(Imidazol-4-yl)glycerol 3-phosphate + 1-(5'-Phosphoribosyl)-5-amino-4-imidazolecarboxamide + L-Glutamate (R04558, EC 4.3.2.10). Catalysed by imidazole glycerol-phosphate synthase subunit HisF: hisF (ABHF91_08905); imidazole glycerol-phosphate synthase subunit HisH: hisH (ABHF91_08895).
(6) D-erythro-1-(Imidazol-4-yl)glycerol 3-phosphate => 3-(Imidazol-4-yl)-2-oxopropyl phosphate. D-erythro-1-(Imidazol-4-yl)glycerol 3-phosphate <=> 3-(Imidazol-4-yl)-2-oxopropyl phosphate + H2O (R03457, EC 4.2.1.19). Catalysed by imidazoleglycerol-phosphate dehydratase / histidinol-phosphatase: hisB (ABHF91_08890).
(7) 3-(Imidazol-4-yl)-2-oxopropyl phosphate => L-Histidinol phosphate. L-Histidinol phosphate + 2-Oxoglutarate <=> 3-(Imidazol-4-yl)-2-oxopropyl phosphate + L-Glutamate (R03243, EC 2.6.1.9). Catalysed by histidinol-phosphate aminotransferase: hisC (ABHF91_06505), hisC (ABHF91_08885).
(8) L-Histidinol phosphate => L-Histidinol. L-Histidinol phosphate + H2O <=> L-Histidinol + Orthophosphate (R03013, EC 3.1.3.15). Catalysed by imidazoleglycerol-phosphate dehydratase / histidinol-phosphatase: hisB.
(9) L-Histidinol => L-Histidinal. L-Histidinol + NAD+ <=> L-Histidinal + NADH + H+ (R03012, EC 1.1.1.23). Catalysed by histidinol dehydrogenase: hisD (ABHF91_08880).
(10) L-Histidinal => L-Histidine. L-Histidinal + H2O + NAD+ <=> L-Histidine + NADH + H+ (R01163, EC 1.1.1.23). Catalysed by histidinol dehydrogenase: hisD.

[Shikimate pathway, phosphoenolpyruvate + erythrose-4P => chorismate (module M00022, complete in this genome)]
(1) Phosphoenolpyruvate + D-Erythrose 4-phosphate => 2-Dehydro-3-deoxy-D-arabino-heptonate 7-phosphate. Phosphoenolpyruvate + D-Erythrose 4-phosphate + H2O <=> 2-Dehydro-3-deoxy-D-arabino-heptonate 7-phosphate + Orthophosphate (R01826, EC 2.5.1.54). Catalysed by 3-deoxy-7-phosphoheptulonate synthase: aroG (ABHF91_08430), ABHF91_10880, ABHF91_11675.
(2) 2-Dehydro-3-deoxy-D-arabino-heptonate 7-phosphate => 3-Dehydroquinate. 2-Dehydro-3-deoxy-D-arabino-heptonate 7-phosphate <=> 3-Dehydroquinate + Orthophosphate (R03083, EC 4.2.3.4). Catalysed by 3-dehydroquinate synthase: aroB (ABHF91_03295).
(3) 3-Dehydroquinate => 3-Dehydroshikimate. 3-Dehydroquinate <=> 3-Dehydroshikimate + H2O (R03084, EC 4.2.1.10). Catalysed by 3-dehydroquinate dehydratase II: aroQ (ABHF91_13560).
(4) 3-Dehydroshikimate => Shikimate. Shikimate + NADP+ <=> 3-Dehydroshikimate + NADPH + H+ (R02413, EC 1.1.1.25). Catalysed by shikimate dehydrogenase: aroE (ABHF91_02265), ABHF91_06675.
(5) Shikimate => Shikimate 3-phosphate. ATP + Shikimate <=> ADP + Shikimate 3-phosphate (R02412, EC 2.7.1.71). Catalysed by shikimate kinase: aroK (ABHF91_03290).
(6) Shikimate 3-phosphate => 5-O-(1-Carboxyvinyl)-3-phosphoshikimate. Phosphoenolpyruvate + Shikimate 3-phosphate <=> Orthophosphate + 5-O-(1-Carboxyvinyl)-3-phosphoshikimate (R03460, EC 2.5.1.19). Catalysed by 3-phosphoshikimate 1-carboxyvinyltransferase: aroA (ABHF91_06510).
(7) 5-O-(1-Carboxyvinyl)-3-phosphoshikimate => Chorismate. 5-O-(1-Carboxyvinyl)-3-phosphoshikimate <=> Chorismate + Orthophosphate (R01714, EC 4.2.3.5). Catalysed by chorismate synthase: aroC (ABHF91_10230).

[Tryptophan biosynthesis, chorismate => tryptophan (module M00023, complete in this genome)]
(1) Chorismate => Anthranilate. Chorismate + Ammonia <=> Anthranilate + Pyruvate + H2O (R00985, EC 4.1.3.27). Catalysed by anthranilate synthase component I: ABHF91_11295; anthranilate synthase component II: ABHF91_11300. Alternatively: Chorismate + L-Glutamine <=> Anthranilate + Pyruvate + L-Glutamate (R00986, EC 4.1.3.27). Catalysed by anthranilate synthase component I: ABHF91_11295; anthranilate synthase component II: ABHF91_11300.
(2) Anthranilate => N-(5-Phospho-D-ribosyl)anthranilate. N-(5-Phospho-D-ribosyl)anthranilate + Diphosphate <=> Anthranilate + 5-Phospho-alpha-D-ribose 1-diphosphate (R01073, EC 2.4.2.18). Catalysed by anthranilate phosphoribosyltransferase: trpD (ABHF91_11305).
(3) N-(5-Phospho-D-ribosyl)anthranilate <=> 1-(2-Carboxyphenylamino)-1-deoxy-D-ribulose 5-phosphate (R03509, EC 5.3.1.24). Catalysed by indole-3-glycerol phosphate synthase / phosphoribosylanthranilate isomerase: trpCF (ABHF91_11310).
(4) 1-(2-Carboxyphenylamino)-1-deoxy-D-ribulose 5-phosphate => Indoleglycerol phosphate. 1-(2-Carboxyphenylamino)-1-deoxy-D-ribulose 5-phosphate <=> Indoleglycerol phosphate + CO2 + H2O (R03508, EC 4.1.1.48). Catalysed by indole-3-glycerol phosphate synthase / phosphoribosylanthranilate isomerase: trpCF.
(5) Indoleglycerol phosphate => L-Tryptophan. L-Serine + Indoleglycerol phosphate <=> L-Tryptophan + D-Glyceraldehyde 3-phosphate + H2O (R02722, EC 4.2.1.20). Catalysed by tryptophan synthase alpha chain: trpA (ABHF91_11320); tryptophan synthase beta chain: trpB (ABHF91_10005), trpB (ABHF91_11315).

[Glycolysis, core module involving three-carbon compounds (module M00002, complete in this genome)]
(1) Glycerone phosphate <=> D-Glyceraldehyde 3-phosphate. D-Glyceraldehyde 3-phosphate <=> Glycerone phosphate (R01015, EC 5.3.1.1). Catalysed by triosephosphate isomerase (TIM): tpiA (ABHF91_07195).
(2) D-Glyceraldehyde 3-phosphate <=> 3-Phospho-D-glyceroyl phosphate. D-Glyceraldehyde 3-phosphate + Orthophosphate + NAD+ <=> 3-Phospho-D-glyceroyl phosphate + NADH + H+ (R01061, EC 1.2.1.12). Catalysed by glyceraldehyde 3-phosphate dehydrogenase (phosphorylating): gap (ABHF91_11085).
(3) 3-Phospho-D-glyceroyl phosphate <=> 3-Phospho-D-glycerate. ATP + 3-Phospho-D-glycerate <=> ADP + 3-Phospho-D-glyceroyl phosphate (R01512, EC 2.7.2.3). Catalysed by phosphoglycerate kinase: ABHF91_05140.
(4) 3-Phospho-D-glycerate <=> 2-Phospho-D-glycerate. 2-Phospho-D-glycerate <=> 3-Phospho-D-glycerate (R01518, EC 5.4.2.12). Catalysed by 2,3-bisphosphoglycerate-independent phosphoglycerate mutase: gpmM (ABHF91_16035).
(5) 2-Phospho-D-glycerate <=> Phosphoenolpyruvate. 2-Phospho-D-glycerate <=> Phosphoenolpyruvate + H2O (R00658, EC 4.2.1.11). Catalysed by enolase 1/2/3: eno (ABHF91_13995).
(6) Phosphoenolpyruvate => Pyruvate. ATP + Pyruvate <=> ADP + Phosphoenolpyruvate (R00200, EC 2.7.1.40). Catalysed by pyruvate kinase: pykF (ABHF91_05910), pyk (ABHF91_10260).

[Ornithine biosynthesis, glutamate => ornithine (module M00028, complete in this genome)]
(1) L-Glutamate => N-Acetyl-L-glutamate. Acetyl-CoA + L-Glutamate <=> CoA + N-Acetyl-L-glutamate (R00259, EC 2.3.1.1). Catalysed by amino-acid N-acetyltransferase: argA (ABHF91_06120).
(2) N-Acetyl-L-glutamate => N-Acetyl-L-glutamate 5-phosphate. ATP + N-Acetyl-L-glutamate <=> ADP + N-Acetyl-L-glutamate 5-phosphate (R02649, EC 2.7.2.8). Catalysed by acetylglutamate kinase: argB (ABHF91_01765).
(3) N-Acetyl-L-glutamate 5-phosphate => N-Acetyl-L-glutamate 5-semialdehyde. N-Acetyl-L-glutamate 5-semialdehyde + Orthophosphate + NADP+ <=> N-Acetyl-L-glutamate 5-phosphate + NADPH + H+ (R03443, EC 1.2.1.38). Catalysed by N-acetyl-gamma-glutamyl-phosphate reductase: argC (ABHF91_01760).
(4) N-Acetyl-L-glutamate 5-semialdehyde => N-Acetylornithine. N-Acetylornithine + 2-Oxoglutarate <=> N-Acetyl-L-glutamate 5-semialdehyde + L-Glutamate (R02283, EC 2.6.1.11). Catalysed by acetylornithine/N-succinyldiaminopimelate aminotransferase: ABHF91_03335.
(5) N-Acetylornithine => L-Ornithine. N-Acetylornithine + H2O <=> Acetate + L-Ornithine (R00669, EC 3.5.1.16). Catalysed by acetylornithine deacetylase: argE (ABHF91_01755).

[Pentose phosphate pathway, non-oxidative phase, fructose-6P => ribose-5P (module M00007, complete in this genome)]
(1) D-Fructose 6-phosphate + D-Glyceraldehyde 3-phosphate <=> D-Erythrose 4-phosphate + D-Xylulose 5-phosphate (R01067, EC 2.2.1.1). Catalysed by transketolase: tkt (ABHF91_04820), tkt (ABHF91_05130).
(2) D-Erythrose 4-phosphate + D-Fructose 6-phosphate <=> Sedoheptulose 7-phosphate + D-Glyceraldehyde 3-phosphate. Sedoheptulose 7-phosphate + D-Glyceraldehyde 3-phosphate <=> D-Erythrose 4-phosphate + D-Fructose 6-phosphate (R08575, EC 2.2.1.2). Catalysed by transaldolase: tal (ABHF91_04825), tal (ABHF91_05030).
(3) Sedoheptulose 7-phosphate + D-Glyceraldehyde 3-phosphate <=> D-Ribose 5-phosphate + D-Xylulose 5-phosphate (R01641, EC 2.2.1.1). Catalysed by transketolase: tkt.
(4) D-Xylulose 5-phosphate <=> D-Ribulose 5-phosphate. D-Ribulose 5-phosphate <=> D-Xylulose 5-phosphate (R01529, EC 5.1.3.1). Catalysed by ribulose-phosphate 3-epimerase: rpe (ABHF91_03310).
(5) D-Ribulose 5-phosphate <=> D-Ribose 5-phosphate. D-Ribose 5-phosphate <=> D-Ribulose 5-phosphate (R01056, EC 5.3.1.6). Catalysed by ribose 5-phosphate isomerase A: rpiA (ABHF91_11440); ribose 5-phosphate isomerase B: ABHF91_16935.

[Serine biosynthesis, glycerate-3P => serine (module M00020, complete in this genome)]
(1) 3-Phospho-D-glycerate <=> 3-Phosphonooxypyruvate. 3-Phospho-D-glycerate + NAD+ <=> 3-Phosphonooxypyruvate + NADH + H+ (R01513, EC 1.1.1.95). Catalysed by D-3-phosphoglycerate dehydrogenase / 2-oxoglutarate reductase: serA (ABHF91_12545).
(2) 3-Phosphonooxypyruvate <=> O-Phospho-L-serine. O-Phospho-L-serine + 2-Oxoglutarate <=> 3-Phosphonooxypyruvate + L-Glutamate (R04173, EC 2.6.1.52). Catalysed by phosphoserine aminotransferase: serC (ABHF91_06500).
(3) O-Phospho-L-serine => L-Serine. O-Phospho-L-serine + H2O <=> L-Serine + Orthophosphate (R00582, EC 3.1.3.3). Catalysed by phosphoserine phosphatase: serB (ABHF91_03110).

[Phenylalanine biosynthesis, chorismate => phenylpyruvate => phenylalanine (module M00024, complete in this genome)]
(1) Chorismate <=> Prephenate (R01715, EC 5.4.99.5). Catalysed by chorismate mutase / prephenate dehydratase: pheA (ABHF91_11660); chorismate mutase / prephenate dehydrogenase: tyrA (ABHF91_11670).
(2) Prephenate => Phenylpyruvate. Prephenate <=> Phenylpyruvate + H2O + CO2 (R01373, EC 4.2.1.51). Catalysed by chorismate mutase / prephenate dehydratase: pheA.
(3) Phenylpyruvate => L-Phenylalanine. L-Phenylalanine + 2-Oxoglutarate <=> Phenylpyruvate + L-Glutamate (R00694, EC 2.6.1.57, 2.6.1.9). Catalysed by histidinol-phosphate aminotransferase: hisC; aromatic-amino-acid transaminase: ABHF91_07230.

[Tyrosine biosynthesis, chorismate => HPP => tyrosine (module M00025, complete in this genome)]
(1) Chorismate => Prephenate. Reaction R01715 (pheA, tyrA), as in step 1 of module M00024.
(2) Prephenate => 3-(4-Hydroxyphenyl)pyruvate. Prephenate + NAD+ <=> 3-(4-Hydroxyphenyl)pyruvate + CO2 + NADH + H+ (R01728, EC 1.3.1.12). Catalysed by chorismate mutase / prephenate dehydrogenase: tyrA.
(3) 3-(4-Hydroxyphenyl)pyruvate => L-Tyrosine. L-Tyrosine + 2-Oxoglutarate <=> 3-(4-Hydroxyphenyl)pyruvate + L-Glutamate (R00734, EC 2.6.1.57, 2.6.1.9). Catalysed by histidinol-phosphate aminotransferase: hisC; aromatic-amino-acid transaminase: ABHF91_07230.

[Citrate cycle, first carbon oxidation, oxaloacetate => 2-oxoglutarate (module M00010, complete in this genome)]
(1) Oxaloacetate + Acetyl-CoA => Citrate. Citrate + CoA <=> Acetyl-CoA + H2O + Oxaloacetate (R00351, EC 2.3.3.1). Catalysed by citrate synthase: gltA (ABHF91_10845).
(2) Citrate => Isocitrate. Citrate <=> cis-Aconitate + H2O (R01325, EC 4.2.1.3). Catalysed by aconitate hydratase 2 / 2-methylisocitrate dehydratase: acnB (ABHF91_15220). Then: Isocitrate <=> cis-Aconitate + H2O (R01900, EC 4.2.1.3). Catalysed by aconitate hydratase 2 / 2-methylisocitrate dehydratase: acnB. Alternatively: Citrate <=> Isocitrate (R01324, EC 4.2.1.3). Catalysed by aconitate hydratase 2 / 2-methylisocitrate dehydratase: acnB.
(3) Isocitrate => 2-Oxoglutarate. Isocitrate + NADP+ <=> Oxalosuccinate + NADPH + H+ (R01899, EC 1.1.1.42). Catalysed by isocitrate dehydrogenase: icd (ABHF91_10595). Then: Oxalosuccinate <=> 2-Oxoglutarate + CO2 (R00268, EC 1.1.1.42). Catalysed by isocitrate dehydrogenase: icd. Alternatively: Isocitrate + NADP+ <=> 2-Oxoglutarate + CO2 + NADPH + H+ (R00267, EC 1.1.1.42). Catalysed by isocitrate dehydrogenase: icd.

[Proline biosynthesis, glutamate => proline (module M00015, complete in this genome)]
(1) L-Glutamate => L-Glutamyl 5-phosphate. ATP + L-Glutamate <=> ADP + L-Glutamyl 5-phosphate (R00239, EC 2.7.2.11). Catalysed by glutamate 5-kinase: proB (ABHF91_13240).
(2) L-Glutamyl 5-phosphate => L-Glutamate 5-semialdehyde. L-Glutamate 5-semialdehyde + Orthophosphate + NADP+ <=> L-Glutamyl 5-phosphate + NADPH + H+ (R03313, EC 1.2.1.41). Catalysed by glutamate-5-semialdehyde dehydrogenase: ABHF91_13235.
(3) L-Glutamate 5-semialdehyde => (S)-1-Pyrroline-5-carboxylate. L-Glutamate 5-semialdehyde <=> (S)-1-Pyrroline-5-carboxylate + H2O (R03314). Non-enzymatic.
(4) (S)-1-Pyrroline-5-carboxylate => L-Proline. L-Proline + NADP+ <=> (S)-1-Pyrroline-5-carboxylate + NADPH + H+ (R01251, EC 1.5.1.2). Catalysed by pyrroline-5-carboxylate reductase: proC (ABHF91_14230).

[Arginine biosynthesis, ornithine => arginine (module M00844, complete in this genome)]
(1) Carbamoyl phosphate + L-Ornithine => L-Citrulline. Carbamoyl phosphate + L-Ornithine <=> Orthophosphate + L-Citrulline (R01398, EC 2.1.3.3). Catalysed by ornithine carbamoyltransferase: ABHF91_01770.
(2) L-Citrulline + L-Aspartate => N-(L-Arginino)succinate. ATP + L-Citrulline + L-Aspartate <=> AMP + Diphosphate + N-(L-Arginino)succinate (R01954, EC 6.3.4.5). Catalysed by argininosuccinate synthase: ABHF91_01775.
(3) N-(L-Arginino)succinate => L-Arginine + Fumarate. N-(L-Arginino)succinate <=> Fumarate + L-Arginine (R01086, EC 4.3.2.1). Catalysed by argininosuccinate lyase: argH (ABHF91_01780).

[Cysteine biosynthesis, serine => cysteine (module M00021, complete in this genome)]
(1) L-Serine => O-Acetyl-L-serine. L-Serine + Acetyl-CoA <=> O-Acetyl-L-serine + CoA (R00586, EC 2.3.1.30). Catalysed by serine O-acetyltransferase: cysE (ABHF91_01075).
(2) O-Acetyl-L-serine + Hydrogen sulfide => L-Cysteine. O-Acetyl-L-serine + Hydrogen sulfide <=> L-Cysteine + Acetate (R00897, EC 2.5.1.47). Catalysed by cysteine synthase: cysK (ABHF91_04980).

[Isoleucine biosynthesis, pyruvate => 2-oxobutanoate (module M00535, partly present)]
(1) Pyruvate => (R)-2-Methylmalate. Reaction R07399. No gene is listed for this step.
(2) (R)-2-Methylmalate => 2-Methylmaleate. (R)-2-Methylmalate <=> 2-Methylmaleate + H2O (R03896, EC 4.2.1.35). Catalysed by 3-isopropylmalate/(R)-2-methylmalate dehydratase large subunit: leuC (ABHF91_04400); 3-isopropylmalate/(R)-2-methylmalate dehydratase small subunit: leuD (ABHF91_04395).
(3) 2-Methylmaleate => D-erythro-3-Methylmalate. 2-Methylmaleate + H2O <=> D-erythro-3-Methylmalate (R03898, EC 4.2.1.35). Catalysed by 3-isopropylmalate/(R)-2-methylmalate dehydratase large subunit: leuC; 3-isopropylmalate/(R)-2-methylmalate dehydratase small subunit: leuD.
(4) D-erythro-3-Methylmalate => 2-Oxobutanoate. 2-Oxobutanoate + CO2 + NADH + H+ <=> D-erythro-3-Methylmalate + NAD+ (R00994, EC 1.1.1.85). Catalysed by 3-isopropylmalate dehydrogenase: leuB (ABHF91_04405).

[Cysteine biosynthesis, methionine => cysteine (module M00609, partly present)]
(1) L-Methionine => S-Adenosyl-L-methionine. Orthophosphate + Diphosphate + S-Adenosyl-L-methionine <=> ATP + L-Methionine + H2O (R00177, EC 2.5.1.6). Catalysed by S-adenosylmethionine synthetase: metK (ABHF91_05125).
(2) S-Adenosyl-L-methionine => S-Adenosyl-L-homocysteine. Reaction R10404. No gene is listed for this step.
(3) S-Adenosyl-L-homocysteine => S-Ribosyl-L-homocysteine. S-Adenosyl-L-homocysteine + H2O <=> S-Ribosyl-L-homocysteine + Adenine (R00194, EC 3.2.2.9). Catalysed by adenosylhomocysteine nucleosidase: mtnN (ABHF91_04790).
(4) S-Ribosyl-L-homocysteine => L-Homocysteine. S-Ribosyl-L-homocysteine <=> (S)-4,5-Dihydroxypentane-2,3-dione + L-Homocysteine (R01291, EC 4.4.1.21). Catalysed by S-ribosylhomocysteine lyase: luxS (ABHF91_15010).
(5) L-Homocysteine => L-Cystathionine. Reaction R10305. No gene is listed for this step.
(6) L-Cystathionine => L-Cysteine. Reaction R01001. No gene is listed for this step.

[Formaldehyde assimilation, ribulose monophosphate pathway (module M00345, partly present)]
(1) D-Ribulose 5-phosphate + Formaldehyde <=> D-arabino-Hex-3-ulose 6-phosphate. Reaction R05338. No gene is listed for this step.
(2) D-arabino-Hex-3-ulose 6-phosphate <=> D-Fructose 6-phosphate. Reaction R05339. No gene is listed for this step.
(3) D-Fructose 6-phosphate <=> D-Fructose 1,6-bisphosphate. ATP + D-Fructose 6-phosphate <=> ADP + D-Fructose 1,6-bisphosphate (R00756, EC 2.7.1.11). Catalysed by 6-phosphofructokinase 1: pfkA (ABHF91_07190).
(4) D-Fructose 1,6-bisphosphate <=> D-Glyceraldehyde 3-phosphate. D-Fructose 1,6-bisphosphate <=> Glycerone phosphate + D-Glyceraldehyde 3-phosphate (R01068, EC 4.1.2.13). Catalysed by fructose-bisphosphate aldolase, class II: fbaA (ABHF91_05145).

[Further reactions]
  N-Acetyl-L-citrulline => L-Citrulline. N-Acetyl-L-citrulline + H2O <=> Acetate + L-Citrulline (R09107, EC 3.5.1.16). Catalysed by acetylornithine deacetylase: argE.
  L-Threonine => 2-Oxobutanoate. L-Threonine <=> 2-Oxobutanoate + Ammonia (R00996, EC 4.3.1.19). Catalysed by threonine dehydratase: ilvA (ABHF91_00195), ABHF91_16575.
  O-Phospho-L-homoserine => L-Threonine. O-Phospho-L-homoserine + H2O <=> L-Threonine + Orthophosphate (R01466, EC 4.2.3.1). Catalysed by threonine synthase: thrC (ABHF91_04955).
  Prephenate => L-Arogenate. Oxaloacetate + L-Arogenate <=> L-Aspartate + Prephenate (R01731, EC 2.6.1.57). Catalysed by aromatic-amino-acid transaminase: ABHF91_07230.
  L-Arogenate => L-Phenylalanine. L-Arogenate <=> L-Phenylalanine + H2O + CO2 (R00691, EC 4.2.1.51). Catalysed by chorismate mutase / prephenate dehydratase: pheA.
  D-Ribose 5-phosphate => 5-Phospho-alpha-D-ribose 1-diphosphate. ATP + D-Ribose 5-phosphate <=> AMP + 5-Phospho-alpha-D-ribose 1-diphosphate (R01049, EC 2.7.6.1). Catalysed by ribose-phosphate pyrophosphokinase: ABHF91_12530.
  3-Methyl-2-oxobutanoic acid => alpha-Isopropylmalate. alpha-Isopropylmalate + CoA <=> Acetyl-CoA + 3-Methyl-2-oxobutanoic acid + H2O (R01213, EC 2.3.3.13). Catalysed by 2-isopropylmalate synthase: leuA (ABHF91_04410).
  alpha-Isopropylmalate => (2R,3S)-3-Isopropylmalate. (2R,3S)-3-Isopropylmalate <=> alpha-Isopropylmalate (R10170, EC 4.2.1.33). Catalysed by 3-isopropylmalate/(R)-2-methylmalate dehydratase large subunit: leuC; 3-isopropylmalate/(R)-2-methylmalate dehydratase small subunit: leuD.
  (2R,3S)-3-Isopropylmalate => 4-Methyl-2-oxopentanoate. (2R,3S)-3-Isopropylmalate + NAD+ <=> 4-Methyl-2-oxopentanoate + CO2 + NADH + H+ (R10052, EC 1.1.1.85). Catalysed by 3-isopropylmalate dehydrogenase: leuB.
  L-Aspartate => L-Asparagine. ATP + L-Aspartate + L-Glutamine + H2O <=> AMP + Diphosphate + L-Asparagine + L-Glutamate (R00578, EC 6.3.5.4). Catalysed by asparagine synthase (glutamine-hydrolysing): ABHF91_00520.
  L-Glutamate => L-Glutamine. ATP + L-Glutamate + Ammonia <=> ADP + Orthophosphate + L-Glutamine (R00253, EC 6.3.1.2). Catalysed by glutamine synthetase: glnA (ABHF91_16195).
  L-Glutamine => L-Glutamate. 2 L-Glutamate + NADP+ <=> L-Glutamine + 2-Oxoglutarate + NADPH + H+ (R00114, EC 1.4.1.13). Catalysed by glutamate synthase (NADPH) large chain: ABHF91_04795; glutamate synthase (NADPH) small chain: ABHF91_04800.
  L-Threonine <=> Glycine. L-Threonine <=> Glycine + Acetaldehyde (R00751, EC 4.1.2.48). Catalysed by threonine aldolase: ABHF91_02520.
  Glycine <=> L-Serine. 5,10-Methylenetetrahydrofolate + Glycine + H2O <=> Tetrahydrofolate + L-Serine (R00945, EC 2.1.2.1). Catalysed by glycine hydroxymethyltransferase: glyA (ABHF91_13555).
  L-Serine => Pyruvate. L-Serine <=> Pyruvate + Ammonia (R00220, EC 4.3.1.17, 4.3.1.19). Catalysed by L-serine dehydratase: ABHF91_10185; threonine dehydratase: ilvA, ABHF91_16575.
  2-Oxoglutarate <=> L-Glutamate. L-Alanine + 2-Oxoglutarate <=> Pyruvate + L-Glutamate (R00258, EC 2.6.1.2). Catalysed by alanine-synthesizing transaminase: ABHF91_06655.
  (S)-1-Pyrroline-5-carboxylate => L-Proline. L-Proline + NAD+ <=> (S)-1-Pyrroline-5-carboxylate + NADH + H+ (R01248, EC 1.5.1.2). Catalysed by pyrroline-5-carboxylate reductase: proC.
  O-Phospho-L-serine => L-Cysteine. O-Phospho-L-serine + Hydrogen sulfide <=> L-Cysteine + Orthophosphate (R07274, EC 2.5.1.47). Catalysed by cysteine synthase: cysK.
  L-Histidinol => L-Histidine. L-Histidinol + 2 NAD+ + H2O <=> L-Histidine + 2 NADH + 2 H+ (R01158, EC 1.1.1.23). Catalysed by histidinol dehydrogenase: hisD.
  L-Leucine <=> 4-Methyl-2-oxopentanoate. L-Leucine + 2-Oxoglutarate <=> 4-Methyl-2-oxopentanoate + L-Glutamate (R01090, EC 2.6.1.42). Catalysed by branched-chain amino acid aminotransferase: ABHF91_00185.

[Modules complete in this genome]
  Valine/isoleucine biosynthesis, pyruvate => valine / 2-oxobutanoate => isoleucine (M00019)
  Serine biosynthesis, glycerate-3P => serine (M00020)
  Cysteine biosynthesis, serine => cysteine (M00021)
  Shikimate pathway, phosphoenolpyruvate + erythrose-4P => chorismate (M00022)
  Tryptophan biosynthesis, chorismate => tryptophan (M00023)
  Phenylalanine biosynthesis, chorismate => phenylpyruvate => phenylalanine (M00024)
  Tyrosine biosynthesis, chorismate => HPP => tyrosine (M00025)
  Histidine biosynthesis, PRPP => histidine (M00026)
  Ornithine biosynthesis, glutamate => ornithine (M00028)
  Citrate cycle, first carbon oxidation, oxaloacetate => 2-oxoglutarate (M00010)
  Glycolysis, core module involving three-carbon compounds (M00002)
  PRPP biosynthesis, ribose-5P => PRPP (M00005)
  Pentose phosphate pathway, non-oxidative phase, fructose-6P => ribose-5P (M00007)
  Proline biosynthesis, glutamate => proline (M00015)
  Lysine biosynthesis, succinyl-DAP pathway, aspartate => lysine (M00016)
  Methionine biosynthesis, aspartate => homoserine => methionine (M00017)
  Threonine biosynthesis, aspartate => homoserine => threonine (M00018)
  Isoleucine biosynthesis, threonine => 2-oxobutanoate => isoleucine (M00570)
  Leucine biosynthesis, 2-oxoisovalerate => 2-oxoisocaproate (M00432)
  Arginine biosynthesis, ornithine => arginine (M00844)
